KBase model GCF_000178835.2: Terpenoid backbone biosynthesis
Organism: Cellulosilyticum lentocellum DSM 5427
12 reactions and 10 genes.
The model file names no subsystems; reactions are grouped by the subsystem or pathway that their identifiers have in BiGG, VMH, KEGG or MetaCyc, so a group may be only a fragment of its pathway.

- NADPH + H+ + 1-Hydroxy-2-methyl-2-butenyl 4-diphosphate → H2O + NADP + DMAPP in the cytosol. dimethyallyl diphosphate:NADP+ oxidoreductase (EC 1.17.1.2), encoded by CLOLE_RS11395.
- Isopentenyldiphosphate + DMAPP → PPi + H+ + Geranyldiphosphate in the cytosol. Dimethylallyl-diphosphate:isopentenyl-diphosphate (EC 2.5.1.1), encoded by CLOLE_RS08890.
- Isopentenyldiphosphate + Geranyldiphosphate → PPi + H+ + Farnesyldiphosphate in the cytosol. Geranyl-diphosphate:isopentenyl-diphosphate geranyltrans-transferase (EC 2.5.1.10), encoded by CLOLE_RS08890.
- Isopentenyldiphosphate + Farnesyldiphosphate → PPi + H+ + Geranylgeranyl diphosphate in the cytosol. trans,trans-Farnesyl-diphosphate:isopentenyl-diphosphate farnesyltranstransferase (EC 2.5.1.29), encoded by CLOLE_RS04665 or CLOLE_RS04660.
- 8 Isopentenyldiphosphate + Farnesyldiphosphate ⇌ 8 PPi + 8 H+ + Bactoprenyl diphosphate in the cytosol. Undecaprenyl diphosphate synthase (EC 2.5.1.31), encoded by CLOLE_RS16320 and CLOLE_RS12190.
- NADP + 2-C-methyl-D-erythritol4-phosphate ⇌ NADPH + H+ + 1-deoxy-D-xylulose5-phosphate in the cytosol. 1-Deoxy-D-xylulose-5-phosphate isomeroreductase (EC 1.1.1.267), encoded by CLOLE_RS12180.
- NADH + H+ + 1-Hydroxy-2-methyl-2-butenyl 4-diphosphate → H2O + NAD + DMAPP in the cytosol. 1-hydroxy-2-methyl-2-(E)-butenyl 4-diphosphate reductase (dmpp) (EC 1.17.1.2), encoded by CLOLE_RS11395.
- NADH + H+ + 1-Hydroxy-2-methyl-2-butenyl 4-diphosphate → H2O + NAD + Isopentenyldiphosphate in the cytosol. isopentenyl-diphosphate:NAD+ oxidoreductase (EC 1.17.1.2), encoded by CLOLE_RS11395.
- CTP + 2-C-methyl-D-erythritol4-phosphate ⇌ PPi + 4--cytidine5-diphospho-2-C-methyl-D-erythritol in the cytosol. CTP: 2-C-Methyl-D-erythritol 4-phosphate cytidylyltransferase (EC 2.7.7.60), encoded by CLOLE_RS16760.
- ATP + 4--cytidine5-diphospho-2-C-methyl-D-erythritol ⇌ ADP + H+ + 2-phospho-4--cytidine5-diphospho-2-C-methyl-D-erythritol in the cytosol. ATP:4-(Cytidine 5'-diphospho)-2-C-methyl-D-erythritol 2-phosphotransferase (EC 2.7.1.148), encoded by CLOLE_RS20720.
- 2-phospho-4--cytidine5-diphospho-2-C-methyl-D-erythritol ⇌ CMP + 2-C-methyl-D-erythritol2-4-cyclodiphosphate in the cytosol. 2-Phospho-4-(cytidine 5'-diphospho)-2-C-methyl-D-erythritol CMP-lyase (cyclizing) (EC 4.6.1.12), encoded by CLOLE_RS14960.
- NADPH + H+ + 1-Hydroxy-2-methyl-2-butenyl 4-diphosphate → H2O + NADP + Isopentenyldiphosphate in the cytosol. isopentenyl-diphosphate:NAD(P)+ oxidoreductase (EC 1.17.1.2), encoded by CLOLE_RS11395.